One subsystem of nl1_transposed_filled_constrained (YahyaFarooqi/AntiGEM), a genome-scale metabolic model of Bacillus subtilis subsp. subtilis str. 168: 7 reactions and 6 genes.
The model file names no subsystems; reactions are grouped by the subsystem or pathway that their identifiers have in BiGG, VMH, KEGG or MetaCyc, so a group may be only a fragment of its pathway.

- S-Adenosyl-L-methionine + Cytosine <=> 5-Methylcytosine + S-Adenosyl-L-homocysteine + H+ in the cytosol. Cytosine 5 methyltransferase (EC 2.1.1.37), encoded by mtbP [BSU20250]. MetaNetX MNXR97062.
- L-Homoserine + Succinyl-CoA <=> CoA + O-Succinyl-L-homoserine in the cytosol. Homoserine O-succinyltransferase (EC 2.3.1.46), encoded by metAA [BSU21910]. Rhea 22010, 22011; KEGG R01777; MetaNetX MNXR100741.
- Hydrogen sulfide + O-Succinyl-L-homoserine => L-Homocysteine + Succinate in the cytosol. O succinylhomoserine lyase  H2S (EC 2.5.1.48, 2.5.1.-), encoded by metI [BSU11870]. Rhea 27826, 27827; KEGG R01288; MetaNetX MNXR104382.
- L-Homocysteine + L-Serine => L-Cystathionine + H2O in the cytosol. Cystathionine beta synthase (EC 4.2.1.22), encoded by mccA [BSU27260]. Rhea 10113, 10115; KEGG R01290; MetaNetX MNXR97019.
- L-Cystathionine + H2O => 2-Oxobutanoate + L-Cysteine + Ammonium in the cytosol. Cystathionine g lyase (EC 4.4.1.1), encoded by mccB [BSU27250]. Rhea 14008, 14006; KEGG R01001; MetaNetX MNXR97012.
- 5-Methyltetrahydrofolate + L-Homocysteine => H+ + L-Methionine + 5,6,7,8-Tetrahydrofolate in the cytosol. Methionine synthase (EC 2.1.1.13), encoded by metE [BSU13180]. Rhea 11173, 11175; KEGG R00946; MetaNetX MNXR101481.
- H2O + O-Succinyl-L-homoserine => 2-Oxobutanoate + H+ + Ammonium + Succinate in the cytosol. O succinylhomoserine lyase  elimination   reversible (EC 4.2.99.9, 2.5.1.48), encoded by metI [BSU11870]. KEGG R00999; MetaNetX MNXR104384.

Genes: mccB, mccA, mtbP, metAA, metE, metI

Subsystem: Methionine Metabolism